One subsystem of ecModel (SysBioChalmers/EnzymeConstrained_humanModels), a genome-scale metabolic model of Homo sapiens: 1442 reactions and 1059 genes (part 5 of 7).

906. (No9)
   pmet_HMR_9577 [cytosol] + 2.8058e-05 prot_Q8N5S9 [extracellular] => ADP [cytosol] + phosphoprotein [cytosol]
   Genes: CAMKK1

907. (No10)
   pmet_HMR_9577 [cytosol] + 2.1368e-06 prot_P31323 [extracellular] => ADP [cytosol] + phosphoprotein [cytosol]
   Genes: PRKAR2B

908. (No11)
   pmet_HMR_9577 [cytosol] + 0.0010684 prot_Q99558 [extracellular] => ADP [cytosol] + phosphoprotein [cytosol]
   Genes: MAP3K14

909. (No12)
   pmet_HMR_9577 [cytosol] + 0.0010684 prot_P80192 [extracellular] => ADP [cytosol] + phosphoprotein [cytosol]
   Genes: MAP3K9

910. (No13)
   pmet_HMR_9577 [cytosol] + 0.00099206 prot_Q8IVW4 [extracellular] => ADP [cytosol] + phosphoprotein [cytosol]
   Genes: CDKL3

911. (No14)
   pmet_HMR_9577 [cytosol] + 1.7361 prot_Q96L34 [extracellular] => ADP [cytosol] + phosphoprotein [cytosol]
   Genes: MARK4

912. (No15)
   pmet_HMR_9577 [cytosol] + 0.00099206 prot_O76039 [extracellular] => ADP [cytosol] + phosphoprotein [cytosol]
   Genes: CDKL5

913. (No16)
   pmet_HMR_9577 [cytosol] + 2.8058e-05 prot_Q96NX5 [extracellular] => ADP [cytosol] + phosphoprotein [cytosol]
   Genes: CAMK1G

914. (No17)
   pmet_HMR_9577 [cytosol] + 0.00099206 prot_Q9UQ88 [extracellular] => ADP [cytosol] + phosphoprotein [cytosol]
   Genes: CDK11A

915. (No18)
   5.291e-05 prot_Q9NR20 [extracellular] + pmet_HMR_9577 [cytosol] => ADP [cytosol] + phosphoprotein [cytosol]
   Genes: DYRK4

916. (No19)
   pmet_HMR_9577 [cytosol] + 1.7361 prot_Q8IVH8 [extracellular] => ADP [cytosol] + phosphoprotein [cytosol]
   Genes: MAP4K3

917. (No20)
   pmet_HMR_9577 [cytosol] + 1.7361 prot_Q9Y4K4 [extracellular] => ADP [cytosol] + phosphoprotein [cytosol]
   Genes: MAP4K5

918. (No21)
   5.291e-05 prot_P49759 [extracellular] + pmet_HMR_9577 [cytosol] => ADP [cytosol] + phosphoprotein [cytosol]
   Genes: CLK1

919. (No22)
   pmet_HMR_9577 [cytosol] + 2.8058e-05 prot_P24723 [extracellular] => ADP [cytosol] + phosphoprotein [cytosol]
   Genes: PRKCH

920. (No23)
   pmet_HMR_9577 [cytosol] + 1.7361 prot_Q86Y07 [extracellular] => ADP [cytosol] + phosphoprotein [cytosol]
   Genes: VRK2

921. (No24)
   0.003268 prot_P46734 [extracellular] + pmet_HMR_9577 [cytosol] => ADP [cytosol] + phosphoprotein [cytosol]
   Genes: MAP2K3

922. (No25)
   pmet_HMR_9577 [cytosol] + 1.7361 prot_Q9UIK4 [extracellular] => ADP [cytosol] + phosphoprotein [cytosol]
   Genes: DAPK2

923. (No26)
   pmet_HMR_9577 [cytosol] + 1.7361 prot_O75962 [extracellular] => ADP [cytosol] + phosphoprotein [cytosol]
   Genes: TRIO

924. (No27)
   pmet_HMR_9577 [cytosol] + 0.00028345 prot_P45984 [extracellular] => ADP [cytosol] + phosphoprotein [cytosol]
   Genes: MAPK9

925. (No28)
   pmet_HMR_9577 [cytosol] + 5.0505e-06 prot_P19525 [extracellular] => ADP [cytosol] + phosphoprotein [cytosol]
   Genes: EIF2AK2

926. (No29)
   pmet_HMR_9577 [cytosol] + 0.00099206 prot_O94921 [extracellular] => ADP [cytosol] + phosphoprotein [cytosol]
   Genes: CDK14

927. (No30)
   pmet_HMR_9577 [cytosol] + 2.8058e-05 prot_Q13554 [extracellular] => ADP [cytosol] + phosphoprotein [cytosol]
   Genes: CAMK2B

928. (No31)
   pmet_HMR_9577 [cytosol] + 1.7361 prot_Q9BVS4 [extracellular] => ADP [cytosol] + phosphoprotein [cytosol]
   Genes: RIOK2

929. (No32)
   pmet_HMR_9577 [cytosol] + 0.00099206 prot_Q00537 [extracellular] => ADP [cytosol] + phosphoprotein [cytosol]
   Genes: CDK17

930. (No33)
   pmet_HMR_9577 [cytosol] + 1.7361 prot_Q9H4A3 [extracellular] => ADP [cytosol] + phosphoprotein [cytosol]
   Genes: WNK1

931. (No34)
   pmet_HMR_9577 [cytosol] + 1.7361 prot_Q9H2X6 [extracellular] => ADP [cytosol] + phosphoprotein [cytosol]
   Genes: HIPK2

932. (No35)
   pmet_HMR_9577 [cytosol] + 2.8058e-05 prot_Q16513 [extracellular] => ADP [cytosol] + phosphoprotein [cytosol]
   Genes: PKN2

933. (No36)
   0.003268 prot_P45985 [extracellular] + pmet_HMR_9577 [cytosol] => ADP [cytosol] + phosphoprotein [cytosol]
   Genes: MAP2K4

934. (No37)
   pmet_HMR_9577 [cytosol] + 1.7361 prot_Q9H2G2 [extracellular] => ADP [cytosol] + phosphoprotein [cytosol]
   Genes: SLK

935. (No38)
   pmet_HMR_9577 [cytosol] + 2.8058e-05 prot_Q04759 [extracellular] => ADP [cytosol] + phosphoprotein [cytosol]
   Genes: PRKCQ

936. (No39)
   pmet_HMR_9577 [cytosol] + 0.00099206 prot_Q14004 [extracellular] => ADP [cytosol] + phosphoprotein [cytosol]
   Genes: CDK13

937. (No40)
   pmet_HMR_9577 [cytosol] + 2.8058e-05 prot_Q05513 [extracellular] => ADP [cytosol] + phosphoprotein [cytosol]
   Genes: PRKCZ

938. (No41)
   pmet_HMR_9577 [cytosol] + 1.7361 prot_Q13464 [extracellular] => ADP [cytosol] + phosphoprotein [cytosol]
   Genes: ROCK1

939. (No42)
   pmet_HMR_9577 [cytosol] + 1.7361 prot_O15021 [extracellular] => ADP [cytosol] + phosphoprotein [cytosol]
   Genes: MAST4

940. (No43)
   pmet_HMR_9577 [cytosol] + 0.00028345 prot_Q16659 [extracellular] => ADP [cytosol] + phosphoprotein [cytosol]
   Genes: MAPK6

941. (No44)
   5.291e-05 prot_Q96S53 [extracellular] + pmet_HMR_9577 [cytosol] => ADP [cytosol] + phosphoprotein [cytosol]
   Genes: TESK2

942. (No45)
   pmet_HMR_9577 [cytosol] + 2.8058e-05 prot_Q9UQM7 [extracellular] => ADP [cytosol] + phosphoprotein [cytosol]
   Genes: CAMK2A

943. (No46)
   pmet_HMR_9577 [cytosol] + 1.7361 prot_O95819 [extracellular] => ADP [cytosol] + phosphoprotein [cytosol]
   Genes: MAP4K4

944. (No47)
   pmet_HMR_9577 [cytosol] + 1.7361 prot_Q15349 [extracellular] => ADP [cytosol] + phosphoprotein [cytosol]
   Genes: RPS6KA2

945. (No48)
   pmet_HMR_9577 [cytosol] + 1.7361 prot_Q8WXR4 [extracellular] => ADP [cytosol] + phosphoprotein [cytosol]
   Genes: MYO3B

946. (No49)
   pmet_HMR_9577 [cytosol] + 1.4172e-05 prot_P17612 [extracellular] => ADP [cytosol] + phosphoprotein [cytosol]
   Genes: PRKACA

947. (No50)
   pmet_HMR_9577 [cytosol] + 1.7361 prot_Q9UK32 [extracellular] => ADP [cytosol] + phosphoprotein [cytosol]
   Genes: RPS6KA6

948. (No1)
   H2O [cytosol] + oxidized thioredoxin [cytosol] + peptide-L-methionine [cytosol] + 0.00035613 prot_Q9UJ68 [extracellular] => peptide-L-methionine-(S)-S-oxide [cytosol] + thioredoxin [cytosol]
   Genes: MSRA

949. (reversible) (No1)
   peptide-L-methionine-(S)-S-oxide [cytosol] + thioredoxin [cytosol] + 0.0018519 prot_Q9UJ68 [extracellular] => H2O [cytosol] + oxidized thioredoxin [cytosol] + peptide-L-methionine [cytosol]
   Genes: MSRA

950. (arm)
   AMP + H+ + PPi + RNA-terminal-2,3-cyclic-phosphate => pmet_HMR_9546  (cytosol)
   Genes: RCL1 or RTCA

951. (No1)
   pmet_HMR_9546 [cytosol] + 0.019841 prot_Q9Y2P8 [extracellular] => ATP [cytosol] + RNA-3-terminal-phosphate [cytosol]
   Genes: RCL1

952. (reversible) (arm)
   ATP + RNA-3-terminal-phosphate => pmet_HMR_9546_REV  (cytosol)
   Genes: RCL1 or RTCA

953. (reversible) (No1)
   0.019841 prot_Q9Y2P8 [extracellular] + pmet_HMR_9546_REV [cytosol] => AMP [cytosol] + H+ [cytosol] + PPi [cytosol] + RNA-terminal-2,3-cyclic-phosphate [cytosol]
   Genes: RCL1

954. (reversible) (No2)
   0.019841 prot_O00442 [extracellular] + pmet_HMR_9546_REV [cytosol] => AMP [cytosol] + H+ [cytosol] + PPi [cytosol] + RNA-terminal-2,3-cyclic-phosphate [cytosol]
   Genes: RTCA

955. (No2)
   pmet_HMR_9546 [cytosol] + 0.019841 prot_O00442 [extracellular] => ATP [cytosol] + RNA-3-terminal-phosphate [cytosol]
   Genes: RTCA

956. (No1)
   lysosomal-enzyme-D-mannose [cytosol] + UDP-N-acetylglucosamine [cytosol] + 0.00017921 prot_Q3T906 [extracellular] => lysosomal-enzyme-N-acetyl-D-glucosaminyl-phospho-D-mannose [cytosol] + UMP [cytosol]
   Genes: GNPTAB

957. (reversible) (No1)
   lysosomal-enzyme-N-acetyl-D-glucosaminyl-phospho-D-mannose [cytosol] + UMP [cytosol] + 0.00017921 prot_Q3T906 [extracellular] => lysosomal-enzyme-D-mannose [cytosol] + UDP-N-acetylglucosamine [cytosol]
   Genes: GNPTAB

958. (No1)
   H+ [cytosol] + peptide-2-[3-carboxy-3-(methylammonio)propyl]-L-histidine [cytosol] + SAH [cytosol] + 3.1566e-06 prot_Q9H2P9 [extracellular] => peptide-2-(3-carboxy-3-aminopropyl)-L-histidine [cytosol] + SAM [cytosol]
   Genes: DPH5

959. (reversible) (No1)
   peptide-2-(3-carboxy-3-aminopropyl)-L-histidine [cytosol] + SAM [cytosol] + 3.1566e-06 prot_Q9H2P9 [extracellular] => H+ [cytosol] + peptide-2-[3-carboxy-3-(methylammonio)propyl]-L-histidine [cytosol] + SAH [cytosol]
   Genes: DPH5

960. (No1)
   2 [methionine synthase]-cob(II)alamin [cytosol] + NADPH [cytosol] + 2 SAM [cytosol] + 7.0862e-05 prot_Q9UBK8 [extracellular] => 2 [methionine synthase]-methylcob(I)alamin [cytosol] + H+ [cytosol] + NADP+ [cytosol] + 2 SAH [cytosol]
   Genes: MTRR

961. (reversible) (No1)
   2 [methionine synthase]-methylcob(I)alamin [cytosol] + H+ [cytosol] + NADP+ [cytosol] + 2 SAH [cytosol] + 3.3711e-05 prot_Q9UBK8 [extracellular] => 2 [methionine synthase]-cob(II)alamin [cytosol] + NADPH [cytosol] + 2 SAM [cytosol]
   Genes: MTRR

962. (No51)
   pmet_HMR_9577 [cytosol] + 1.7361 prot_Q15772 [extracellular] => ADP [cytosol] + phosphoprotein [cytosol]
   Genes: SPEG

963. (No52)
   pmet_HMR_9577 [cytosol] + 1.7361 prot_Q7KZI7 [extracellular] => ADP [cytosol] + phosphoprotein [cytosol]
   Genes: MARK2

964. (No53)
   pmet_HMR_9577 [cytosol] + 1.7361 prot_O94804 [extracellular] => ADP [cytosol] + phosphoprotein [cytosol]
   Genes: STK10

965. (No54)
   pmet_HMR_9577 [cytosol] + 0.0010684 prot_O43283 [extracellular] => ADP [cytosol] + phosphoprotein [cytosol]
   Genes: MAP3K13

966. (No55)
   pmet_HMR_9577 [cytosol] + 1.7361 prot_O60285 [extracellular] => ADP [cytosol] + phosphoprotein [cytosol]
   Genes: NUAK1

967. (No56)
   pmet_HMR_9577 [cytosol] + 1.7361 prot_P27448 [extracellular] => ADP [cytosol] + phosphoprotein [cytosol]
   Genes: MARK3

968. (No57)
   0.003268 prot_O14733 [extracellular] + pmet_HMR_9577 [cytosol] => ADP [cytosol] + phosphoprotein [cytosol]
   Genes: MAP2K7

969. (No58)
   pmet_HMR_9577 [cytosol] + 1.7361 prot_O75914 [extracellular] => ADP [cytosol] + phosphoprotein [cytosol]
   Genes: PAK3

970. (No59)
   pmet_HMR_9577 [cytosol] + 1.7361 prot_P10398 [extracellular] => ADP [cytosol] + phosphoprotein [cytosol]
   Genes: ARAF

971. (No60)
   pmet_HMR_9577 [cytosol] + 1.7361 prot_Q9BUB5 [extracellular] => ADP [cytosol] + phosphoprotein [cytosol]
   Genes: MKNK1

972. (No61)
   pmet_HMR_9577 [cytosol] + 0.00099206 prot_Q9UQ07 [extracellular] => ADP [cytosol] + phosphoprotein [cytosol]
   Genes: MOK

973. (No62)
   pmet_HMR_9577 [cytosol] + 1.7361 prot_O94768 [extracellular] => ADP [cytosol] + phosphoprotein [cytosol]
   Genes: STK17B

974. (No63)
   pmet_HMR_9577 [cytosol] + 1.7361 prot_Q8IYT8 [extracellular] => ADP [cytosol] + phosphoprotein [cytosol]
   Genes: ULK2

975. (No64)
   pmet_HMR_9577 [cytosol] + 0.0010684 prot_Q9Y6R4 [extracellular] => ADP [cytosol] + phosphoprotein [cytosol]
   Genes: MAP3K4

976. (No65)
   pmet_HMR_9577 [cytosol] + 1.7361 prot_Q6P0Q8 [extracellular] => ADP [cytosol] + phosphoprotein [cytosol]
   Genes: MAST2

977. (No66)
   pmet_HMR_9577 [cytosol] + 1.7361 prot_Q9BQI3 [extracellular] => ADP [cytosol] + phosphoprotein [cytosol]
   Genes: EIF2AK1

978. (No67)
   pmet_HMR_9577 [cytosol] + 0.00028345 prot_Q9UBE8 [extracellular] => ADP [cytosol] + phosphoprotein [cytosol]
   Genes: NLK

979. (No68)
   pmet_HMR_9577 [cytosol] + 1.7361 prot_O14965 [extracellular] => ADP [cytosol] + phosphoprotein [cytosol]
   Genes: AURKA

980. (No69)
   pmet_HMR_9577 [cytosol] + 1.7361 prot_Q8IW41 [extracellular] => ADP [cytosol] + phosphoprotein [cytosol]
   Genes: MAPKAPK5

981. (No70)
   pmet_HMR_9577 [cytosol] + 1.7361 prot_Q9Y616 [extracellular] => ADP [cytosol] + phosphoprotein [cytosol]
   Genes: IRAK3

982. (No71)
   pmet_HMR_9577 [cytosol] + 0.0010684 prot_Q9NYL2 [extracellular] => ADP [cytosol] + phosphoprotein [cytosol]
   Genes: MAP3K20

983. (No72)
   pmet_HMR_9577 [cytosol] + 0.0010684 prot_Q13233 [extracellular] => ADP [cytosol] + phosphoprotein [cytosol]
   Genes: MAP3K1

984. (No73)
   pmet_HMR_9577 [cytosol] + 1.7361 prot_Q8NEV4 [extracellular] => ADP [cytosol] + phosphoprotein [cytosol]
   Genes: MYO3A

985. (No74)
   pmet_HMR_9577 [cytosol] + 1.7361 prot_Q96SB4 [extracellular] => ADP [cytosol] + phosphoprotein [cytosol]
   Genes: SRPK1

986. (No75)
   pmet_HMR_9577 [cytosol] + 1.7361 prot_O00311 [extracellular] => ADP [cytosol] + phosphoprotein [cytosol]
   Genes: CDC7

987. (No76)
   pmet_HMR_9577 [cytosol] + 1.7361 prot_O60307 [extracellular] => ADP [cytosol] + phosphoprotein [cytosol]
   Genes: MAST3

988. (No77)
   pmet_HMR_9577 [cytosol] + 1.7361 prot_Q9HBH9 [extracellular] => ADP [cytosol] + phosphoprotein [cytosol]
   Genes: MKNK2

989. (No78)
   pmet_HMR_9577 [cytosol] + 0.00028345 prot_P28482 [extracellular] => ADP [cytosol] + phosphoprotein [cytosol]
   Genes: MAPK1

990. (No79)
   pmet_HMR_9577 [cytosol] + 0.00099206 prot_Q00532 [extracellular] => ADP [cytosol] + phosphoprotein [cytosol]
   Genes: CDKL1

991. (No80)
   pmet_HMR_9577 [cytosol] + 1.7361 prot_Q99986 [extracellular] => ADP [cytosol] + phosphoprotein [cytosol]
   Genes: VRK1

992. (No81)
   pmet_HMR_9577 [cytosol] + 1.7361 prot_O75582 [extracellular] => ADP [cytosol] + phosphoprotein [cytosol]
   Genes: RPS6KA5

993. (No82)
   pmet_HMR_9577 [cytosol] + 1.7361 prot_Q9HBY8 [extracellular] => ADP [cytosol] + phosphoprotein [cytosol]
   Genes: SGK2

994. (No83)
   pmet_HMR_9577 [cytosol] + 1.7361 prot_Q13043 [extracellular] => ADP [cytosol] + phosphoprotein [cytosol]
   Genes: STK4

995. (No84)
   pmet_HMR_9577 [cytosol] + 1.7361 prot_Q9P286 [extracellular] => ADP [cytosol] + phosphoprotein [cytosol]
   Genes: PAK5

996. (No85)
   pmet_HMR_9577 [cytosol] + 1.7361 prot_O14730 [extracellular] => ADP [cytosol] + phosphoprotein [cytosol]
   Genes: RIOK3

997. (No86)
   pmet_HMR_9577 [cytosol] + 1.7361 prot_Q9P1W9 [extracellular] => ADP [cytosol] + phosphoprotein [cytosol]
   Genes: PIM2

998. (No87)
   pmet_HMR_9577 [cytosol] + 0.00099206 prot_Q00536 [extracellular] => ADP [cytosol] + phosphoprotein [cytosol]
   Genes: CDK16

999. (No88)
   pmet_HMR_9577 [cytosol] + 1.7361 prot_Q9Y6E0 [extracellular] => ADP [cytosol] + phosphoprotein [cytosol]
   Genes: STK24

1000. (No89)
   pmet_HMR_9577 [cytosol] + 0.00028345 prot_P27361 [extracellular] => ADP [cytosol] + phosphoprotein [cytosol]
   Genes: MAPK3

1001. (No90)
   pmet_HMR_9577 [cytosol] + 1.7361 prot_Q96BR1 [extracellular] => ADP [cytosol] + phosphoprotein [cytosol]
   Genes: SGK3

1002. (No91)
   pmet_HMR_9577 [cytosol] + 5.0505e-06 prot_O43353 [extracellular] => ADP [cytosol] + phosphoprotein [cytosol]
   Genes: RIPK2

1003. (No92)
   pmet_HMR_9577 [cytosol] + 1.7361 prot_Q13188 [extracellular] => ADP [cytosol] + phosphoprotein [cytosol]
   Genes: STK3

1004. (No93)
   pmet_HMR_9577 [cytosol] + 1.7361 prot_Q92918 [extracellular] => ADP [cytosol] + phosphoprotein [cytosol]
   Genes: MAP4K1

1005. (No94)
   pmet_HMR_9577 [cytosol] + 1.7361 prot_Q09013 [extracellular] => ADP [cytosol] + phosphoprotein [cytosol]
   Genes: DMPK

1006. (No95)
   pmet_HMR_9577 [cytosol] + 2.1368e-06 prot_Q8IV63 [extracellular] => ADP [cytosol] + phosphoprotein [cytosol]
   Genes: VRK3

1007. (No96)
   pmet_HMR_9577 [cytosol] + 1.7361 prot_Q9UQB9 [extracellular] => ADP [cytosol] + phosphoprotein [cytosol]
   Genes: AURKC

1008. (No97)
   5.291e-05 prot_Q9Y463 [extracellular] + pmet_HMR_9577 [cytosol] => ADP [cytosol] + phosphoprotein [cytosol]
   Genes: DYRK1B

1009. (No98)
   pmet_HMR_9577 [cytosol] + 1.7361 prot_P31751 [extracellular] => ADP [cytosol] + phosphoprotein [cytosol]
   Genes: AKT2

1010. (No99)
   pmet_HMR_9577 [cytosol] + 2.8058e-05 prot_Q9BZL6 [extracellular] => ADP [cytosol] + phosphoprotein [cytosol]
   Genes: PRKD2

1011. (No100)
   pmet_HMR_9577 [cytosol] + 1.7361 prot_Q9Y2H9 [extracellular] => ADP [cytosol] + phosphoprotein [cytosol]
   Genes: MAST1

1012. (No101)
   pmet_HMR_9577 [cytosol] + 0.00099206 prot_Q00534 [extracellular] => ADP [cytosol] + phosphoprotein [cytosol]
   Genes: CDK6

1013. (No102)
   pmet_HMR_9577 [cytosol] + 2.1368e-06 prot_Q9UGJ0 [extracellular] => ADP [cytosol] + phosphoprotein [cytosol]
   Genes: PRKAG2

1014. (No103)
   pmet_HMR_9577 [cytosol] + 1.7361 prot_P53667 [extracellular] => ADP [cytosol] + phosphoprotein [cytosol]
   Genes: LIMK1

1015. (No104)
   5.291e-05 prot_Q15569 [extracellular] + pmet_HMR_9577 [cytosol] => ADP [cytosol] + phosphoprotein [cytosol]
   Genes: TESK1

1016. (No105)
   pmet_HMR_9577 [cytosol] + 0.00028345 prot_P45983 [extracellular] => ADP [cytosol] + phosphoprotein [cytosol]
   Genes: MAPK8

1017. (No106)
   pmet_HMR_9577 [cytosol] + 2.8058e-05 prot_P36894 [extracellular] => ADP [cytosol] + phosphoprotein [cytosol]
   Genes: BMPR1A

1018. (No107)
   pmet_HMR_9577 [cytosol] + 0.0010684 prot_P41279 [extracellular] => ADP [cytosol] + phosphoprotein [cytosol]
   Genes: MAP3K8

1019. (No108)
   pmet_HMR_9577 [cytosol] + 1.7361 prot_P23443 [extracellular] => ADP [cytosol] + phosphoprotein [cytosol]
   Genes: RPS6KB1

1020. (No109)
   pmet_HMR_9577 [cytosol] + 2.1368e-06 prot_P10644 [extracellular] => ADP [cytosol] + phosphoprotein [cytosol]
   Genes: PRKAR1A

1021. (No110)
   0.003268 prot_P52564 [extracellular] + pmet_HMR_9577 [cytosol] => ADP [cytosol] + phosphoprotein [cytosol]
   Genes: MAP2K6

1022. (No111)
   pmet_HMR_9577 [cytosol] + 0.00028345 prot_P53779 [extracellular] => ADP [cytosol] + phosphoprotein [cytosol]
   Genes: MAPK10

1023. (No112)
   pmet_HMR_9577 [cytosol] + 1.7361 prot_Q9H422 [extracellular] => ADP [cytosol] + phosphoprotein [cytosol]
   Genes: HIPK3

1024. (No113)
   pmet_HMR_9577 [cytosol] + 2.8058e-05 prot_Q96RR4 [extracellular] => ADP [cytosol] + phosphoprotein [cytosol]
   Genes: CAMKK2

1025. (No114)
   pmet_HMR_9577 [cytosol] + 1.7361 prot_P20794 [extracellular] => ADP [cytosol] + phosphoprotein [cytosol]
   Genes: MAK

1026. (No115)
   pmet_HMR_9577 [cytosol] + 0.00028345 prot_Q16539 [extracellular] => ADP [cytosol] + phosphoprotein [cytosol]
   Genes: MAPK14

1027. (No116)
   pmet_HMR_9577 [cytosol] + 1.7361 prot_Q15208 [extracellular] => ADP [cytosol] + phosphoprotein [cytosol]
   Genes: STK38

1028. (No117)
   pmet_HMR_9577 [cytosol] + 1.7361 prot_Q9UPZ9 [extracellular] => ADP [cytosol] + phosphoprotein [cytosol]
   Genes: CILK1

1029. (No118)
   pmet_HMR_9577 [cytosol] + 1.7361 prot_Q13523 [extracellular] => ADP [cytosol] + phosphoprotein [cytosol]
   Genes: PRP4K

1030. (No119)
   5.291e-05 prot_P33981 [extracellular] + pmet_HMR_9577 [cytosol] => ADP [cytosol] + phosphoprotein [cytosol]
   Genes: TTK

1031. (No120)
   pmet_HMR_9577 [cytosol] + 2.1368e-06 prot_Q9Y5P4 [extracellular] => ADP [cytosol] + phosphoprotein [cytosol]
   Genes: CERT1

1032. (No121)
   5.291e-05 prot_Q9HAZ1 [extracellular] + pmet_HMR_9577 [cytosol] => ADP [cytosol] + phosphoprotein [cytosol]
   Genes: CLK4

1033. (No122)
   pmet_HMR_9577 [cytosol] + 1.7361 prot_P48729 [extracellular] => ADP [cytosol] + phosphoprotein [cytosol]
   Genes: CSNK1A1

1034. (No123)
   pmet_HMR_9577 [cytosol] + 2.1368e-06 prot_P13861 [extracellular] => ADP [cytosol] + phosphoprotein [cytosol]
   Genes: PRKAR2A

1035. (No124)
   pmet_HMR_9577 [cytosol] + 1.7361 prot_Q8NG66 [extracellular] => ADP [cytosol] + phosphoprotein [cytosol]
   Genes: NEK11

1036. (No125)
   pmet_HMR_9577 [cytosol] + 1.7361 prot_Q16644 [extracellular] => ADP [cytosol] + phosphoprotein [cytosol]
   Genes: MAPKAPK3

1037. (No126)
   pmet_HMR_9577 [cytosol] + 2.8058e-05 prot_Q13705 [extracellular] => ADP [cytosol] + phosphoprotein [cytosol]
   Genes: ACVR2B

1038. (No127)
   pmet_HMR_9577 [cytosol] + 1.7361 prot_P51957 [extracellular] => ADP [cytosol] + phosphoprotein [cytosol]
   Genes: NEK4

1039. (No128)
   pmet_HMR_9577 [cytosol] + 2.8058e-05 prot_Q04771 [extracellular] => ADP [cytosol] + phosphoprotein [cytosol]
   Genes: ACVR1

1040. (No129)
   pmet_HMR_9577 [cytosol] + 5.0505e-06 prot_O75716 [extracellular] => ADP [cytosol] + phosphoprotein [cytosol]
   Genes: STK16

1041. (No130)
   pmet_HMR_9577 [cytosol] + 1.7361 prot_Q96RG2 [extracellular] => ADP [cytosol] + phosphoprotein [cytosol]
   Genes: PASK

1042. (No131)
   pmet_HMR_9577 [cytosol] + 1.7361 prot_O00506 [extracellular] => ADP [cytosol] + phosphoprotein [cytosol]
   Genes: STK25

1043. (No132)
   pmet_HMR_9577 [cytosol] + 2.8058e-05 prot_O94806 [extracellular] => ADP [cytosol] + phosphoprotein [cytosol]
   Genes: PRKD3

1044. (No133)
   pmet_HMR_9577 [cytosol] + 1.7361 prot_Q2M2I8 [extracellular] => ADP [cytosol] + phosphoprotein [cytosol]
   Genes: AAK1

1045. (No134)
   pmet_HMR_9577 [cytosol] + 1.7361 prot_Q9P0L2 [extracellular] => ADP [cytosol] + phosphoprotein [cytosol]
   Genes: MARK1

1046. (No135)
   pmet_HMR_9577 [cytosol] + 1.7361 prot_Q9Y243 [extracellular] => ADP [cytosol] + phosphoprotein [cytosol]
   Genes: AKT3

1047. (No136)
   pmet_HMR_9577 [cytosol] + 0.00099206 prot_Q07002 [extracellular] => ADP [cytosol] + phosphoprotein [cytosol]
   Genes: CDK18

1048. (No137)
   pmet_HMR_9577 [cytosol] + 1.7361 prot_P51955 [extracellular] => ADP [cytosol] + phosphoprotein [cytosol]
   Genes: NEK2

1049. (No138)
   pmet_HMR_9577 [cytosol] + 1.7361 prot_Q15418 [extracellular] => ADP [cytosol] + phosphoprotein [cytosol]
   Genes: RPS6KA1

1050. (No139)
   pmet_HMR_9577 [cytosol] + 1.7361 prot_Q15831 [extracellular] => ADP [cytosol] + phosphoprotein [cytosol]
   Genes: STK11

1051. (No140)
   pmet_HMR_9577 [cytosol] + 1.7361 prot_O00141 [extracellular] => ADP [cytosol] + phosphoprotein [cytosol]
   Genes: SGK1

1052. (No141)
   pmet_HMR_9577 [cytosol] + 1.7361 prot_Q9HC98 [extracellular] => ADP [cytosol] + phosphoprotein [cytosol]
   Genes: NEK6

1053. (No142)
   pmet_HMR_9577 [cytosol] + 1.7361 prot_Q8TD19 [extracellular] => ADP [cytosol] + phosphoprotein [cytosol]
   Genes: NEK9

1054. (No143)
   pmet_HMR_9577 [cytosol] + 1.7361 prot_Q96GX5 [extracellular] => ADP [cytosol] + phosphoprotein [cytosol]
   Genes: MASTL

1055. (No144)
   pmet_HMR_9577 [cytosol] + 2.8058e-05 prot_P27037 [extracellular] => ADP [cytosol] + phosphoprotein [cytosol]
   Genes: ACVR2A

1056. (No145)
   pmet_HMR_9577 [cytosol] + 1.7361 prot_O14578 [extracellular] => ADP [cytosol] + phosphoprotein [cytosol]
   Genes: CIT

1057. (No146)
   pmet_HMR_9577 [cytosol] + 2.8058e-05 prot_Q16512 [extracellular] => ADP [cytosol] + phosphoprotein [cytosol]
   Genes: PKN1

1058. (No147)
   pmet_HMR_9577 [cytosol] + 0.00099206 prot_P24941 [extracellular] => ADP [cytosol] + phosphoprotein [cytosol]
   Genes: CDK2

1059. (No148)
   pmet_HMR_9577 [cytosol] + 2.8058e-05 prot_Q8NER5 [extracellular] => ADP [cytosol] + phosphoprotein [cytosol]
   Genes: ACVR1C

1060. (No149)
   pmet_HMR_9577 [cytosol] + 1.7361 prot_Q9BRS2 [extracellular] => ADP [cytosol] + phosphoprotein [cytosol]
   Genes: RIOK1

1061. (No150)
   pmet_HMR_9577 [cytosol] + 2.1368e-06 prot_P35269 [extracellular] => ADP [cytosol] + phosphoprotein [cytosol]
   Genes: GTF2F1

1062. (No151)
   pmet_HMR_9577 [cytosol] + 1.7361 prot_Q8TDR2 [extracellular] => ADP [cytosol] + phosphoprotein [cytosol]
   Genes: STK35

1063. (No152)
   pmet_HMR_9577 [cytosol] + 1.7361 prot_Q96J92 [extracellular] => ADP [cytosol] + phosphoprotein [cytosol]
   Genes: WNK4

1064. (No153)
   pmet_HMR_9577 [cytosol] + 2.8058e-05 prot_P05129 [extracellular] => ADP [cytosol] + phosphoprotein [cytosol]
   Genes: PRKCG

1065. (No154)
   0.003268 prot_P36507 [extracellular] + pmet_HMR_9577 [cytosol] => ADP [cytosol] + phosphoprotein [cytosol]
   Genes: MAP2K2

1066. (No155)
   5.291e-05 prot_Q92630 [extracellular] + pmet_HMR_9577 [cytosol] => ADP [cytosol] + phosphoprotein [cytosol]
   Genes: DYRK2

1067. (No156)
   pmet_HMR_9577 [cytosol] + 1.7361 prot_Q99640 [extracellular] => ADP [cytosol] + phosphoprotein [cytosol]
   Genes: PKMYT1

1068. (No157)
   pmet_HMR_9577 [cytosol] + 1.7361 prot_Q9P2K8 [extracellular] => ADP [cytosol] + phosphoprotein [cytosol]
   Genes: EIF2AK4

1069. (No158)
   pmet_HMR_9577 [cytosol] + 1.7361 prot_Q9Y572 [extracellular] => ADP [cytosol] + phosphoprotein [cytosol]
   Genes: RIPK3

1070. (No159)
   pmet_HMR_9577 [cytosol] + 2.1368e-06 prot_P14314 [extracellular] => ADP [cytosol] + phosphoprotein [cytosol]
   Genes: PRKCSH

1071. (No160)
   pmet_HMR_9577 [cytosol] + 1.7361 prot_Q9BYT3 [extracellular] => ADP [cytosol] + phosphoprotein [cytosol]
   Genes: STK33

1072. (No161)
   pmet_HMR_9577 [cytosol] + 1.7361 prot_O96013 [extracellular] => ADP [cytosol] + phosphoprotein [cytosol]
   Genes: PAK4

1073. (No162)
   pmet_HMR_9577 [cytosol] + 0.0010684 prot_Q02779 [extracellular] => ADP [cytosol] + phosphoprotein [cytosol]
   Genes: MAP3K10

1074. (No163)
   2.8058e-05 prot_Q6P2M8 [extracellular] + pmet_HMR_9577 [cytosol] => ADP [cytosol] + phosphoprotein [cytosol]
   Genes: PNCK

1075. (No164)
   pmet_HMR_9577 [cytosol] + 1.7361 prot_O95835 [extracellular] => ADP [cytosol] + phosphoprotein [cytosol]
   Genes: LATS1

1076. (No165)
   pmet_HMR_9577 [cytosol] + 2.1368e-06 prot_O43741 [extracellular] => ADP [cytosol] + phosphoprotein [cytosol]
   Genes: PRKAB2

1077. (No166)
   pmet_HMR_9577 [cytosol] + 1.7361 prot_Q13131 [extracellular] => ADP [cytosol] + phosphoprotein [cytosol]
   Genes: PRKAA1

1078. (No167)
   pmet_HMR_9577 [cytosol] + 5.291e-05 prot_Q6XUX3 [extracellular] => ADP [cytosol] + phosphoprotein [cytosol]
   Genes: DSTYK

1079. (No168)
   pmet_HMR_9577 [cytosol] + 1.7361 prot_O15075 [extracellular] => ADP [cytosol] + phosphoprotein [cytosol]
   Genes: DCLK1

1080. (No169)
   pmet_HMR_9577 [cytosol] + 1.7361 prot_P78368 [extracellular] => ADP [cytosol] + phosphoprotein [cytosol]
   Genes: CSNK1G2

1081. (No170)
   pmet_HMR_9577 [cytosol] + 0.00099206 prot_P50613 [extracellular] => ADP [cytosol] + phosphoprotein [cytosol]
   Genes: CDK7

1082. (No171)
   pmet_HMR_9577 [cytosol] + 2.1368e-06 prot_O43187 [extracellular] => ADP [cytosol] + phosphoprotein [cytosol]
   Genes: IRAK2

1083. (No172)
   pmet_HMR_9577 [cytosol] + 2.8058e-05 prot_Q14012 [extracellular] => ADP [cytosol] + phosphoprotein [cytosol]
   Genes: CAMK1

1084. (No173)
   pmet_HMR_9577 [cytosol] + 1.7361 prot_O75116 [extracellular] => ADP [cytosol] + phosphoprotein [cytosol]
   Genes: ROCK2

1085. (No174)
   pmet_HMR_9577 [cytosol] + 1.7361 prot_Q76MJ5 [extracellular] => ADP [cytosol] + phosphoprotein [cytosol]
   Genes: ERN2

1086. (No175)
   pmet_HMR_9577 [cytosol] + 1.7361 prot_Q9P289 [extracellular] => ADP [cytosol] + phosphoprotein [cytosol]
   Genes: STK26

1087. (No176)
   pmet_HMR_9577 [cytosol] + 1.7361 prot_Q9H2K8 [extracellular] => ADP [cytosol] + phosphoprotein [cytosol]
   Genes: TAOK3

1088. (No177)
   pmet_HMR_9577 [cytosol] + 1.7361 prot_P78362 [extracellular] => ADP [cytosol] + phosphoprotein [cytosol]
   Genes: SRPK2

1089. (No178)
   pmet_HMR_9577 [cytosol] + 0.0010684 prot_O43318 [extracellular] => ADP [cytosol] + phosphoprotein [cytosol]
   Genes: MAP3K7

1090. (No179)
   pmet_HMR_9577 [cytosol] + 2.8058e-05 prot_Q16671 [extracellular] => ADP [cytosol] + phosphoprotein [cytosol]
   Genes: AMHR2

1091. (No180)
   pmet_HMR_9577 [cytosol] + 0.00099206 prot_P11802 [extracellular] => ADP [cytosol] + phosphoprotein [cytosol]
   Genes: CDK4

1092. (No181)
   pmet_HMR_9577 [cytosol] + 2.8058e-05 prot_P36896 [extracellular] => ADP [cytosol] + phosphoprotein [cytosol]
   Genes: ACVR1B

1093. (No182)
   pmet_HMR_9577 [cytosol] + 1.7361 prot_P51956 [extracellular] => ADP [cytosol] + phosphoprotein [cytosol]
   Genes: NEK3

1094. (No183)
   pmet_HMR_9577 [cytosol] + 1.7361 prot_Q96S38 [extracellular] => ADP [cytosol] + phosphoprotein [cytosol]
   Genes: RPS6KC1

1095. (No184)
   pmet_HMR_9577 [cytosol] + 0.00099206 prot_P50750 [extracellular] => ADP [cytosol] + phosphoprotein [cytosol]
   Genes: CDK9

1096. (No185)
   pmet_HMR_9577 [cytosol] + 2.1368e-06 prot_O43172 [extracellular] => ADP [cytosol] + phosphoprotein [cytosol]
   Genes: PRPF4

1097. (No186)
   pmet_HMR_9577 [cytosol] + 1.7361 prot_P11309 [extracellular] => ADP [cytosol] + phosphoprotein [cytosol]
   Genes: PIM1

1098. (No187)
   pmet_HMR_9577 [cytosol] + 1.7361 prot_Q13546 [extracellular] => ADP [cytosol] + phosphoprotein [cytosol]
   Genes: RIPK1

1099. (No188)
   pmet_HMR_9577 [cytosol] + 1.7361 prot_Q96PY6 [extracellular] => ADP [cytosol] + phosphoprotein [cytosol]
   Genes: NEK1

1100. (No189)
   0.003268 prot_Q13163 [extracellular] + pmet_HMR_9577 [cytosol] => ADP [cytosol] + phosphoprotein [cytosol]
   Genes: MAP2K5

1101. (No190)
   pmet_HMR_9577 [cytosol] + 1.7361 prot_Q9NQU5 [extracellular] => ADP [cytosol] + phosphoprotein [cytosol]
   Genes: ENSG00000137843

1102. (No191)
   pmet_HMR_9577 [cytosol] + 0.00099206 prot_Q96Q40 [extracellular] => ADP [cytosol] + phosphoprotein [cytosol]
   Genes: CDK15

1103. (No192)
   pmet_HMR_9577 [cytosol] + 0.0035613 prot_Q13237 [extracellular] => ADP [cytosol] + phosphoprotein [cytosol]
   Genes: PRKG2

1104. (No193)
   pmet_HMR_9577 [cytosol] + 2.8058e-05 prot_O00238 [extracellular] => ADP [cytosol] + phosphoprotein [cytosol]
   Genes: BMPR1B

1105. (No194)
   pmet_HMR_9577 [cytosol] + 1.7361 prot_Q9NSY1 [extracellular] => ADP [cytosol] + phosphoprotein [cytosol]
   Genes: BMP2K

1106. (No195)
   pmet_HMR_9577 [cytosol] + 0.00099206 prot_Q92772 [extracellular] => ADP [cytosol] + phosphoprotein [cytosol]
   Genes: CDKL2

1107. (No196)
   pmet_HMR_9577 [cytosol] + 2.8058e-05 prot_P37023 [extracellular] => ADP [cytosol] + phosphoprotein [cytosol]
   Genes: ACVRL1

1108. (No197)
   pmet_HMR_9577 [cytosol] + 0.0010684 prot_Q12852 [extracellular] => ADP [cytosol] + phosphoprotein [cytosol]
   Genes: MAP3K12

1109. (No198)
   pmet_HMR_9577 [cytosol] + 1.7361 prot_Q6SA08 [extracellular] => ADP [cytosol] + phosphoprotein [cytosol]
   Genes: TSSK4

1110. (No199)
   pmet_HMR_9577 [cytosol] + 1.7361 prot_Q6PHR2 [extracellular] => ADP [cytosol] + phosphoprotein [cytosol]
   Genes: ULK3

1111. (No200)
   pmet_HMR_9577 [cytosol] + 1.7361 prot_O15530 [extracellular] => ADP [cytosol] + phosphoprotein [cytosol]
   Genes: PDPK1

1112. (No201)
   pmet_HMR_9577 [cytosol] + 1.7361 prot_Q8N4C8 [extracellular] => ADP [cytosol] + phosphoprotein [cytosol]
   Genes: MINK1

1113. (No202)
   pmet_HMR_9577 [cytosol] + 1.7361 prot_P48730 [extracellular] => ADP [cytosol] + phosphoprotein [cytosol]
   Genes: CSNK1D

1114. (No203)
   pmet_HMR_9577 [cytosol] + 0.00028345 prot_P31152 [extracellular] => ADP [cytosol] + phosphoprotein [cytosol]
   Genes: MAPK4

1115. (No204)
   pmet_HMR_9577 [cytosol] + 1.7361 prot_P57058 [extracellular] => ADP [cytosol] + phosphoprotein [cytosol]
   Genes: HUNK

1116. (No205)
   pmet_HMR_9577 [cytosol] + 1.7361 prot_P31749 [extracellular] => ADP [cytosol] + phosphoprotein [cytosol]
   Genes: AKT1

1117. (No206)
   pmet_HMR_9577 [cytosol] + 0.020042 prot_O00444 [extracellular] => ADP [cytosol] + phosphoprotein [cytosol]
   Genes: PLK4

1118. (No207)
   pmet_HMR_9577 [cytosol] + 0.0010684 prot_O95382 [extracellular] => ADP [cytosol] + phosphoprotein [cytosol]
   Genes: MAP3K6

1119. (No208)
   pmet_HMR_9577 [cytosol] + 1.4172e-05 prot_P22694 [extracellular] => ADP [cytosol] + phosphoprotein [cytosol]
   Genes: PRKACB

1120. (No209)
   5.291e-05 prot_O43781 [extracellular] + pmet_HMR_9577 [cytosol] => ADP [cytosol] + phosphoprotein [cytosol]
   Genes: DYRK3

1121. (No210)
   pmet_HMR_9577 [cytosol] + 0.0010684 prot_Q5TCX8 [extracellular] => ADP [cytosol] + phosphoprotein [cytosol]
   Genes: MAP3K21

1122. (No211)
   pmet_HMR_9577 [cytosol] + 1.7361 prot_Q5VT25 [extracellular] => ADP [cytosol] + phosphoprotein [cytosol]
   Genes: CDC42BPA

1123. (No212)
   pmet_HMR_9577 [cytosol] + 2.8058e-05 prot_Q13557 [extracellular] => ADP [cytosol] + phosphoprotein [cytosol]
   Genes: CAMK2D

1124. (No213)
   pmet_HMR_9577 [cytosol] + 0.020042 prot_Q9NYY3 [extracellular] => ADP [cytosol] + phosphoprotein [cytosol]
   Genes: PLK2

1125. (No214)
   1.7361 prot_Q86YV6 [extracellular] + pmet_HMR_9577 [cytosol] => ADP [cytosol] + phosphoprotein [cytosol]
   Genes: MYLK4

1126. (No215)
   pmet_HMR_9577 [cytosol] + 1.7361 prot_Q86UE8 [extracellular] => ADP [cytosol] + phosphoprotein [cytosol]
   Genes: TLK2

1127. (No216)
   pmet_HMR_9577 [cytosol] + 1.7361 prot_O14936 [extracellular] => ADP [cytosol] + phosphoprotein [cytosol]
   Genes: CASK

1128. (No217)
   pmet_HMR_9577 [cytosol] + 1.7361 prot_P21675 [extracellular] => ADP [cytosol] + phosphoprotein [cytosol]
   Genes: TAF1

1129. (No218)
   pmet_HMR_9577 [cytosol] + 1.7361 prot_Q96QS6 [extracellular] => ADP [cytosol] + phosphoprotein [cytosol]
   Genes: PSKH2

1130. (No219)
   pmet_HMR_9577 [cytosol] + 2.8058e-05 prot_Q13555 [extracellular] => ADP [cytosol] + phosphoprotein [cytosol]
   Genes: CAMK2G

1131. (No220)
   pmet_HMR_9577 [cytosol] + 1.7361 prot_Q13153 [extracellular] => ADP [cytosol] + phosphoprotein [cytosol]
   Genes: PAK1

1132. (No221)
   pmet_HMR_9577 [cytosol] + 1.7361 prot_Q13315 [extracellular] => ADP [cytosol] + phosphoprotein [cytosol]
   Genes: ATM

1133. (No222)
   pmet_HMR_9577 [cytosol] + 1.7361 prot_O14757 [extracellular] => ADP [cytosol] + phosphoprotein [cytosol]
   Genes: CHEK1

1134. (No223)
   pmet_HMR_9577 [cytosol] + 1.7361 prot_Q9UL54 [extracellular] => ADP [cytosol] + phosphoprotein [cytosol]
   Genes: TAOK2

1135. (No224)
   pmet_HMR_9577 [cytosol] + 1.7361 prot_Q9NRM7 [extracellular] => ADP [cytosol] + phosphoprotein [cytosol]
   Genes: LATS2

1136. (No225)
   pmet_HMR_9577 [cytosol] + 1.7361 prot_Q9Y6M4 [extracellular] => ADP [cytosol] + phosphoprotein [cytosol]
   Genes: CSNK1G3

1137. (No226)
   pmet_HMR_9577 [cytosol] + 1.7361 prot_Q8TDX7 [extracellular] => ADP [cytosol] + phosphoprotein [cytosol]
   Genes: NEK7

1138. (No227)
   pmet_HMR_9577 [cytosol] + 1.7361 prot_Q8TAS1 [extracellular] => ADP [cytosol] + phosphoprotein [cytosol]
   Genes: UHMK1

1139. (No228)
   pmet_HMR_9577 [cytosol] + 2.8058e-05 prot_Q16566 [extracellular] => ADP [cytosol] + phosphoprotein [cytosol]
   Genes: CAMK4

1140. (No229)
   pmet_HMR_9577 [cytosol] + 1.7361 prot_Q9NY57 [extracellular] => ADP [cytosol] + phosphoprotein [cytosol]
   Genes: STK32B

1141. (No230)
   pmet_HMR_9577 [cytosol] + 2.8058e-05 prot_P17252 [extracellular] => ADP [cytosol] + phosphoprotein [cytosol]
   Genes: PRKCA

1142. (No231)
   pmet_HMR_9577 [cytosol] + 1.7361 prot_Q38SD2 [extracellular] => ADP [cytosol] + phosphoprotein [cytosol]
   Genes: LRRK1

1143. (No232)
   pmet_HMR_9577 [cytosol] + 1.7361 prot_Q9UKE5 [extracellular] => ADP [cytosol] + phosphoprotein [cytosol]
   Genes: TNIK

1144. (No233)
   pmet_HMR_9577 [cytosol] + 1.7361 prot_Q8WZ42 [extracellular] => ADP [cytosol] + phosphoprotein [cytosol]
   Genes: TTN

1145. (No234)
   pmet_HMR_9577 [cytosol] + 0.00099206 prot_Q8IZL9 [extracellular] => ADP [cytosol] + phosphoprotein [cytosol]
   Genes: CDK20

1146. (No235)
   pmet_HMR_9577 [cytosol] + 0.00028345 prot_O15264 [extracellular] => ADP [cytosol] + phosphoprotein [cytosol]
   Genes: MAPK13

1147. (No236)
   pmet_HMR_9577 [cytosol] + 1.7361 prot_O60566 [extracellular] => ADP [cytosol] + phosphoprotein [cytosol]
   Genes: BUB1B

1148. (No237)
   pmet_HMR_9577 [cytosol] + 1.7361 prot_Q96Q15 [extracellular] => ADP [cytosol] + phosphoprotein [cytosol]
   Genes: SMG1

1149. (No238)
   5.291e-05 prot_Q13627 [extracellular] + pmet_HMR_9577 [cytosol] => ADP [cytosol] + phosphoprotein [cytosol]
   Genes: DYRK1A

1150. (No239)
   pmet_HMR_9577 [cytosol] + 1.7361 prot_Q9BXM7 [extracellular] => ADP [cytosol] + phosphoprotein [cytosol]
   Genes: PINK1

1151. (No240)
   pmet_HMR_9577 [cytosol] + 1.7361 prot_P11801 [extracellular] => ADP [cytosol] + phosphoprotein [cytosol]
   Genes: PSKH1

1152. (No241)
   pmet_HMR_9577 [cytosol] + 1.7361 prot_O60229 [extracellular] => ADP [cytosol] + phosphoprotein [cytosol]
   Genes: KALRN

1153. (No242)
   pmet_HMR_9577 [cytosol] + 2.8058e-05 prot_Q6P5Z2 [extracellular] => ADP [cytosol] + phosphoprotein [cytosol]
   Genes: PKN3

1154. (No243)
   pmet_HMR_9577 [cytosol] + 1.7361 prot_Q8TDC3 [extracellular] => ADP [cytosol] + phosphoprotein [cytosol]
   Genes: BRSK1

1155. (No244)
   pmet_HMR_9577 [cytosol] + 1.7361 prot_Q7L7X3 [extracellular] => ADP [cytosol] + phosphoprotein [cytosol]
   Genes: TAOK1

1156. (No245)
   pmet_HMR_9577 [cytosol] + 1.7361 prot_Q9Y2K2 [extracellular] => ADP [cytosol] + phosphoprotein [cytosol]
   Genes: SIK3

1157. (No246)
   pmet_HMR_9577 [cytosol] + 1.7361 prot_Q86SG6 [extracellular] => ADP [cytosol] + phosphoprotein [cytosol]
   Genes: NEK8

1158. (No247)
   pmet_HMR_9577 [cytosol] + 1.7361 prot_O75676 [extracellular] => ADP [cytosol] + phosphoprotein [cytosol]
   Genes: RPS6KA4

1159. (No248)
   pmet_HMR_9577 [cytosol] + 1.7361 prot_P54646 [extracellular] => ADP [cytosol] + phosphoprotein [cytosol]
   Genes: PRKAA2

1160. (No249)
   pmet_HMR_9577 [cytosol] + 1.7361 prot_Q96PN8 [extracellular] => ADP [cytosol] + phosphoprotein [cytosol]
   Genes: TSSK3

1161. (No250)
   pmet_HMR_9577 [cytosol] + 1.7361 prot_P49137 [extracellular] => ADP [cytosol] + phosphoprotein [cytosol]
   Genes: MAPKAPK2

1162. (No251)
   pmet_HMR_9577 [cytosol] + 1.7361 prot_Q86Z02 [extracellular] => ADP [cytosol] + phosphoprotein [cytosol]
   Genes: HIPK1

1163. (No252)
   pmet_HMR_9577 [cytosol] + 1.7361 prot_Q9NRP7 [extracellular] => ADP [cytosol] + phosphoprotein [cytosol]
   Genes: STK36

1164. (No253)
   pmet_HMR_9577 [cytosol] + 1.7361 prot_Q9H093 [extracellular] => ADP [cytosol] + phosphoprotein [cytosol]
   Genes: NUAK2

1165. (No254)
   pmet_HMR_9577 [cytosol] + 2.8058e-05 prot_P41743 [extracellular] => ADP [cytosol] + phosphoprotein [cytosol]
   Genes: PRKCI

1166. (No255)
   pmet_HMR_9577 [cytosol] + 1.7361 prot_Q9NRH2 [extracellular] => ADP [cytosol] + phosphoprotein [cytosol]
   Genes: SNRK

1167. (No256)
   pmet_HMR_9577 [cytosol] + 5.0505e-06 prot_Q05655 [extracellular] => ADP [cytosol] + phosphoprotein [cytosol]
   Genes: PRKCD

1168. (No257)
   pmet_HMR_9577 [cytosol] + 1.7361 prot_Q9UEE5 [extracellular] => ADP [cytosol] + phosphoprotein [cytosol]
   Genes: STK17A

1169. (No258)
   pmet_HMR_9577 [cytosol] + 1.7361 prot_Q00535 [extracellular] => ADP [cytosol] + phosphoprotein [cytosol]
   Genes: CDK5

1170. (No259)
   pmet_HMR_9577 [cytosol] + 2.8058e-05 prot_Q14296 [extracellular] => ADP [cytosol] + phosphoprotein [cytosol]
   Genes: FASTK

1171. (No260)
   pmet_HMR_9577 [cytosol] + 1.4172e-05 prot_P22612 [extracellular] => ADP [cytosol] + phosphoprotein [cytosol]
   Genes: PRKACG

Subsystem: Isolated